Reactions with no subsystem in an organism or community that the file does not name (part 8 of 8)
Subsystem of functional_tomato_model (LucianaMartins26/DielModels), a genome-scale metabolic model of an organism or community that the file does not name. It holds 2144 reactions.

reaction | equation | compartment | EC | gene rule | PMID
ACETYL-COA-ACETYLTRANSFER-RXN_Pero | 2 ACETYL-COA_Pero → ACETOACETYL-COA_Pero + CO-A_Pero | defaultCompartment | - | - | -
CITSYN-RXN_Pero | ACETYL-COA_Pero + OXALACETIC_ACID_Pero → CO-A_Pero + CIT_Pero | defaultCompartment | - | - | -
MALSYN-RXN_Pero | WATER_Pero + ACETYL-COA_Pero + GLYOX_Pero → PROTON_Pero + MAL_Pero + CO-A_Pero | defaultCompartment | - | - | -
GLUTATHIONE-REDUCT-NADPH-RXN_Pero | PROTON_Pero + NADPH_Pero + OXIDIZED-GLUTATHIONE_Pero → NADP_Pero + 2 GLUTATHIONE_Pero | defaultCompartment | - | - | -
ISOCITDEH-RXN_Pero | NADP_Pero + THREO-DS-ISO-CITRATE_Pero → 2-KETOGLUTARATE_Pero + CARBON-DIOXIDE_Pero + NADPH_Pero | defaultCompartment | - | - | -
NADPHox_Pero | PROTON_Pero + NADPH_Pero + 0.5 OXYGEN-MOLECULE_Pero → WATER_Pero + NADP_Pero + NADPHWork_Pero | defaultCompartment | - | - | -
SULFITE-OXIDASE-RXN_Pero | WATER_Pero + SO3_Pero + OXYGEN-MOLECULE_Pero ⇌ PROTON_Pero + HYDROGEN-PEROXIDE_Pero + SULFATE_Pero | defaultCompartment | - | - | -
GLYCERATE-DEHYDROGENASE-RXN_Pero | PROTON_Pero + NADH_Pero + OH-PYR_Pero → GLYCERATE_Pero + NAD_Pero | defaultCompartment | - | - | -
RXN-3521_Pero | 2 PROTON_Pero + 2 ASCORBATE_Pero + HYDROGEN-PEROXIDE_Pero → 2 WATER_Pero + 2 CPD-318_Pero | defaultCompartment | - | - | -
URATE-OXIDASE-RXN_Pero | URATE_Pero + WATER_Pero + OXYGEN-MOLECULE_Pero ⇌ 5-HYDROXYISOURATE_Pero + HYDROGEN-PEROXIDE_Pero | defaultCompartment | - | - | -
CATAL-RXN_Pero | 2 HYDROGEN-PEROXIDE_Pero → OXYGEN-MOLECULE_Pero | defaultCompartment | - | - | -
O2_Pero_tx | OXYGEN-MOLECULE_Pero ⇌ OXYGEN-MOLECULE_Cyto | defaultCompartment | - | - | -
4-HYDROXYPHENYLPYRUVATE-DIOXYGENASE-RXN_Cyto | P-HYDROXY-PHENYLPYRUVATE_Cyto + OXYGEN-MOLECULE_Cyto → CARBON-DIOXIDE_Cyto + HOMOGENTISATE_Cyto | defaultCompartment | - | - | -
HOMOGENTISATE-12-DIOXYGENASE-RXN_Cyto | HOMOGENTISATE_Cyto + OXYGEN-MOLECULE_Cyto → PROTON_Cyto + 4-MALEYL-ACETOACETATE_Cyto | defaultCompartment | - | - | -
MALEYLACETOACETATE-ISOMERASE-RXN_Cyto | 4-MALEYL-ACETOACETATE_Cyto ⇌ 4-FUMARYL-ACETOACETATE_Cyto | defaultCompartment | - | - | -
CATECHOL-OXIDASE-RXN_Cyto | 2 CATECHOL_Cyto + OXYGEN-MOLECULE_Cyto → 2 WATER_Cyto + 2 CPD-385_Cyto | defaultCompartment | - | - | -
CYSTEAMINE-DIOXYGENASE-RXN_Cyto | CPD-239_Cyto + OXYGEN-MOLECULE_Cyto → HYPOTAURINE_Cyto + PROTON_Cyto | defaultCompartment | - | - | -
LIPOXYGENASE-RXN_Cyto | LINOLEIC_ACID_Cyto + OXYGEN-MOLECULE_Cyto → 13-HYDROPEROXYOCTADECA-911-DIENOATE_Cyto | defaultCompartment | - | - | -
HYDROHEX-RXN_Cyto | 13-HYDROPEROXYOCTADECA-911-DIENOATE_Cyto → 12-OXO-CIS-9-DODECENOATE_Cyto + HEXANAL_Cyto | defaultCompartment | - | - | -
RXN-1349_Cyto | 12-OXO-CIS-9-DODECENOATE_Cyto ⇌ 12-OXO-TRANS-10-DODECENOATE_Cyto | defaultCompartment | - | - | -
RXN-8504_Cyto | 13-HYDROPEROXYOCTADECA-911-DIENOATE_Cyto → WATER_Cyto + CPD-8690_Cyto | defaultCompartment | - | - | -
O2_Cyto_tx | x_O2 ⇌ OXYGEN-MOLECULE_Cyto | defaultCompartment | - | - | -
O2_Mito_tx | OXYGEN-MOLECULE_Cyto ⇌ OXYGEN-MOLECULE_Mito | defaultCompartment | - | - | -
RXN-1321_Cyto | LINOLENIC_ACID_Cyto + OXYGEN-MOLECULE_Cyto → CPD-725_Cyto | defaultCompartment | - | - | -
RXN-1345_Cyto | CPD-725_Cyto → CIS-3-HEXENAL_Cyto + 12-OXO-CIS-9-DODECENOATE_Cyto | defaultCompartment | - | - | -
RXN-1346_Cyto | CIS-3-HEXENAL_Cyto ⇌ TRANS-2-HEXENAL_Cyto | defaultCompartment | - | - | -
RXN1F-19_Cyto | CPD-725_Cyto → WATER_Cyto + CPD-728_Cyto | defaultCompartment | - | - | -
ALLENE-OXIDE-CYCLASE-RXN_Cyto | CPD-728_Cyto ⇌ CPD-729_Cyto | defaultCompartment | - | - | -
RXN-2222_Cyto | 3-METHYLSULFINYLPROPYL-GLUCOSINOLATE_Cyto + OXYGEN-MOLECULE_Cyto → CPD-3746_Cyto + PROTON_Cyto + 2-PROPENYL-GLUCOSINOLATE_Cyto | defaultCompartment | - | - | -
RXN-7974_Cyto | CPD-7196_Cyto + OXYGEN-MOLECULE_Cyto → CPD-7279_Cyto + CPD-7280_Cyto | defaultCompartment | - | - | -
RXN-8332_Cyto | 2 CPD-8098_Cyto + OXYGEN-MOLECULE_Cyto → 2 CPD-8094_Cyto + 2 WATER_Cyto | defaultCompartment | - | - | -
RXN0-5268_Cyto | 2 UBIQUINOL_Cyto + OXYGEN-MOLECULE_Cyto → 2 WATER_Cyto + 4 PROTON_Cyto + 2 UBIQUINONE_Cyto | defaultCompartment | - | - | -
RXN0-5364_Cyto | 2-HYDROXYGLUTARIC ACID Cyto + OXYGEN-MOLECULE_Cyto → 2-KETOGLUTARATE_Cyto + HYDROGEN-PEROXIDE_Cyto | defaultCompartment | - | - | -
RXN1A0-6318_Cyto | CPD1A0-6112_Cyto + OXYGEN-MOLECULE_Cyto → WATER_Cyto + CPD1A0-6117_Cyto | defaultCompartment | - | - | -
RXN1A0-6321_Cyto | 2 CPD1A0-6117_Cyto → CPD1A0-6119_Cyto | defaultCompartment | - | - | -
RXN66-81_Cyto | NICOTINE_Cyto + NADPH_Cyto + OXYGEN-MOLECULE_Cyto → WATER_Cyto + CPD-2743_Cyto + NADP_Cyto | defaultCompartment | - | - | -
RXN-969_Pero | GLYCOLLATE_Pero + OXYGEN-MOLECULE_Pero → HYDROGEN-PEROXIDE_Pero + GLYOX_Pero | defaultCompartment | - | - | -
ALANINE--GLYOXYLATE-AMINOTRANSFERASE-RXN_Pero | L-ALPHA-ALANINE_Pero + GLYOX_Pero ⇌ PYRUVATE_Pero + GLY_Pero | defaultCompartment | - | - | -
GLYCINE-AMINOTRANSFERASE-RXN_Pero | 2-KETOGLUTARATE_Pero + GLY_Pero ⇌ GLT_Pero + GLYOX_Pero | defaultCompartment | - | - | -
ALANINE-AMINOTRANSFERASE-RXN_Pero | 2-KETOGLUTARATE_Pero + L-ALPHA-ALANINE_Pero ⇌ GLT_Pero + PYRUVATE_Pero | defaultCompartment | - | - | -
ASPAMINOTRANS-RXN_Pero | 2-KETOGLUTARATE_Pero + L-ASPARTATE_Pero ⇌ GLT_Pero + OXALACETIC_ACID_Pero | defaultCompartment | - | - | -
SERINE-GLYOXYLATE-AMINOTRANSFERASE-RXN_Pero | SER_Pero + GLYOX_Pero → GLY_Pero + OH-PYR_Pero | defaultCompartment | - | - | -
RXN-3522_Pero | NADPH_Pero + 2 CPD-318_Pero → 2 PROTON_Pero + NADP_Pero + 2 ASCORBATE_Pero | defaultCompartment | - | - | -
RXN-6201_Pero | PROTON_Pero + CPD-5821_Pero → CARBON-DIOXIDE_Pero + S-ALLANTOIN_Pero | defaultCompartment | - | - | -
RXN-3523_Pero | 2 CPD-318_Pero → 2 PROTON_Pero + ASCORBATE_Pero + L-DEHYDRO-ASCORBATE_Pero | defaultCompartment | - | - | -
NADH-KINASE-RXN_Pero | ATP_Pero + NADH_Pero → 2 PROTON_Pero + NADPH_Pero + ADP_Pero | defaultCompartment | - | - | -
SEDOBISALDOL-RXN_Plas | ERYTHROSE-4P_Plas + DIHYDROXY-ACETONE-PHOSPHATE_Plas ⇌ D-SEDOHEPTULOSE-1-7-P2_Plas | defaultCompartment | - | - | -
SEDOHEPTULOSE-BISPHOSPHATASE-RXN_Plas | D-SEDOHEPTULOSE-1-7-P2_Plas → D-SEDOHEPTULOSE-7-P_Plas + Pi_Plas | defaultCompartment | - | - | -
TRIOSEPISOMERIZATION-RXN_Plas | GAP_Plas ⇌ DIHYDROXY-ACETONE-PHOSPHATE_Plas | defaultCompartment | - | - | -
F16BDEPHOS-RXN_Plas | FRUCTOSE-16-DIPHOSPHATE_Plas → FRUCTOSE-6P_Plas + Pi_Plas | defaultCompartment | - | - | -
ATP_Plas_tx | ATP_Cyto ⇌ ATP_Plas | defaultCompartment | - | - | -
PHOSPHORIBULOKINASE-RXN_Plas | ATP_Plas + RIBULOSE-5P_Plas → ADP_Plas + D-RIBULOSE-15-P2_Plas | defaultCompartment | - | - | -
PRPPSYN-RXN_Plas | ATP_Plas + RIBOSE-5P_Plas → 2 PROTON_Plas + AMP_Plas + PRPP_Plas | defaultCompartment | - | - | -
LINOLEIC_ACID_Plas_tx | LINOLEIC_ACID_Plas → LINOLEIC_ACID_Cyto | defaultCompartment | - | - | -
FA_bm_tx | LINOLEIC_ACID_Cyto + ATP_Cyto → AMP_Cyto + PROTON_Cyto + x_Linoleate + PPI_Cyto | defaultCompartment | - | - | -
TAG_Synth_Cyto | 3 LINOLEIC_ACID_Cyto + GLYCEROL-3P_Cyto + 3 ATP_Cyto → Pi_Cyto + TAG_Cyto + 3 AMP_Cyto + 3 PPI_Cyto | defaultCompartment | - | - | -
RIB5PISOM-RXN_Plas | RIBOSE-5P_Plas ⇌ RIBULOSE-5P_Plas | defaultCompartment | - | - | -
CTPSYN-RXN_Cyto | ATP_Cyto + UTP_Cyto + GLN_Cyto → Pi_Cyto + ADP_Cyto + GLT_Cyto + CTP_Cyto | defaultCompartment | - | - | -
GLN_bm_tx | GLN_Cyto → x_GLN | defaultCompartment | - | - | -
GLUTAMIN-RXN_Cyto | GLN_Cyto → GLT_Cyto + AMMONIA_Cyto | defaultCompartment | - | - | -
URIDINEKIN-RXN_Cyto | ATP_Cyto + URIDINE_Cyto → UMP_Cyto + ADP_Cyto + 2 PROTON_Cyto | defaultCompartment | - | - | -
LYS_bm_tx | LYS_Cyto → x_LYS | defaultCompartment | - | - | -
3-HYDROXYISOBUTYRATE-DEHYDROGENASE-RXN_Mito | NAD_Mito + 3-HYDROXY-ISOBUTYRATE_Mito → PROTON_Mito + NADH_Mito + CH3-MALONATE-S-ALD_Mito | defaultCompartment | - | - | -
RXN-2601_Cyto | P-COUMAROYL-COA_Cyto + QUINATE_Cyto → 4-COUMAROYLQUINATE_Cyto + CO-A_Cyto | defaultCompartment | - | - | -
2.7.1.140-RXN_Cyto | ATP_Cyto + CPD-505_Cyto → CPD-1107_Cyto + ADP_Cyto + 2 PROTON_Cyto | defaultCompartment | - | - | -
6.3.2.10-RXN_Cyto | CPD-209_Cyto + ATP_Cyto + D-ALA-D-ALA_Cyto → Pi_Cyto + 2 PROTON_Cyto + ADP_Cyto + C3_Cyto | defaultCompartment | - | - | -
ADENYLATECYC-RXN_Cyto | ATP_Cyto → PPI_Cyto + CAMP_Cyto + PROTON_Cyto | defaultCompartment | - | - | -
DALADALALIG-RXN_Cyto | 2 D-ALANINE_Cyto + ATP_Cyto → Pi_Cyto + D-ALA-D-ALA_Cyto + ADP_Cyto + 2 PROTON_Cyto | defaultCompartment | - | - | -
UDP-NACMURALGLDAPAALIG-RXN_Cyto | UDP-AAGM-DIAMINOHEPTANEDIOATE_Cyto + ATP_Cyto + D-ALA-D-ALA_Cyto → Pi_Cyto + C1_Cyto + ADP_Cyto + 2 PROTON_Cyto | defaultCompartment | - | - | -
DEOXYGUANOSINE-KINASE-RXN_Cyto | ATP_Cyto + DEOXYGUANOSINE_Cyto → DGMP_Cyto + ADP_Cyto + 2 PROTON_Cyto | defaultCompartment | - | - | -
dGMP_bm_tx | DGMP_Cyto → x_DGMP | defaultCompartment | - | - | -
GLUCONOKIN-RXN_Cyto | GLUCONATE_Cyto + ATP_Cyto → CPD-2961_Cyto + ADP_Cyto + 2 PROTON_Cyto | defaultCompartment | - | - | -
GLUCURONOKINASE-RXN_Cyto | CPD-14488_Cyto + ATP_Cyto → CPD-510_Cyto + ADP_Cyto + PROTON_Cyto | defaultCompartment | - | - | -
DUTP-PYROP-RXN_Cyto | DUTP_Cyto → DUMP_Cyto + PPI_Cyto | defaultCompartment | - | - | -
3-HYDROXBUTYRYL-COA-DEHYDRATASE-RXN_Pero | CPD-650_Pero → WATER_Pero + CROTONYL-COA_Pero | defaultCompartment | - | - | -
DELTA3-IPP Pero tx | DELTA3-ISOPENTENYL-PP_Pero ⇌ DELTA3-ISOPENTENYL-PP_Cyto | defaultCompartment | - | - | -
DIMETHYLALLYLCISTRANSFERASE-RXN_Cyto | DELTA3-ISOPENTENYL-PP_Cyto + CPD-4211_Cyto → CPD-461_Cyto + PPI_Cyto | defaultCompartment | - | - | -
FPPSYN-RXN_Cyto | GERANYL-PP_Cyto + DELTA3-ISOPENTENYL-PP_Cyto → FARNESYL-PP_Cyto + PPI_Cyto | defaultCompartment | - | - | -
2.5.1.21-RXN_Cyto | 2 FARNESYL-PP_Cyto → CPD-465_Cyto + PPI_Cyto | defaultCompartment | - | - | -
4.6.1.11-RXN_Cyto | FARNESYL-PP_Cyto → CPD-1722_Cyto + PPI_Cyto | defaultCompartment | - | - | -
RXN-4781_Cyto | FARNESYL-PP_Cyto → CPD-4664_Cyto + PPI_Cyto | defaultCompartment | - | - | -
RXN-4823_Cyto | FARNESYL-PP_Cyto → CPD-4703_Cyto + PPI_Cyto | defaultCompartment | - | - | -
RXN-8414_Cyto | FARNESYL-PP_Cyto → CPD-8230_Cyto + PPI_Cyto | defaultCompartment | - | - | -
RXN-8415_Cyto | FARNESYL-PP_Cyto → PROTON_Cyto + CPD-8233_Cyto + PPI_Cyto | defaultCompartment | - | - | -
RXN-8416_Cyto | FARNESYL-PP_Cyto → PROTON_Cyto + CPD-8234_Cyto + PPI_Cyto | defaultCompartment | - | - | -
RXN-8417_Cyto | FARNESYL-PP_Cyto → CPD-8235_Cyto + PROTON_Cyto + PPI_Cyto | defaultCompartment | - | - | -
RXN-8418_Cyto | FARNESYL-PP_Cyto → CPD-8236_Cyto + PROTON_Cyto + PPI_Cyto | defaultCompartment | - | - | -
RXN-8419_Cyto | FARNESYL-PP_Cyto → PROTON_Cyto + CPD-8237_Cyto + PPI_Cyto | defaultCompartment | - | - | -
RXN-8421_Cyto | FARNESYL-PP_Cyto → CPD-8238_Cyto + PROTON_Cyto + PPI_Cyto | defaultCompartment | - | - | -
RXN-8422_Cyto | FARNESYL-PP_Cyto → PROTON_Cyto + CPD-8239_Cyto + PPI_Cyto | defaultCompartment | - | - | -
RXN-8423_Cyto | FARNESYL-PP_Cyto → CPD-8240_Cyto + PROTON_Cyto + PPI_Cyto | defaultCompartment | - | - | -
RXN-8424_Cyto | FARNESYL-PP_Cyto → CPD-8241_Cyto + PROTON_Cyto + PPI_Cyto | defaultCompartment | - | - | -
RXN-8425_Cyto | FARNESYL-PP_Cyto → CPD-8242_Cyto + PROTON_Cyto + PPI_Cyto | defaultCompartment | - | - | -
RXN-8426_Cyto | FARNESYL-PP_Cyto → PROTON_Cyto + CPD-8243_Cyto + PPI_Cyto | defaultCompartment | - | - | -
RXN-8428_Cyto | FARNESYL-PP_Cyto → PROTON_Cyto + CPD-8245_Cyto + PPI_Cyto | defaultCompartment | - | - | -
RXN-8429_Cyto | FARNESYL-PP_Cyto → PROTON_Cyto + CPD-8246_Cyto + PPI_Cyto | defaultCompartment | - | - | -
RXN-8430_Cyto | FARNESYL-PP_Cyto → CPD-8247_Cyto + PROTON_Cyto + PPI_Cyto | defaultCompartment | - | - | -
RXN-8431_Cyto | FARNESYL-PP_Cyto → CPD-8248_Cyto + PROTON_Cyto + PPI_Cyto | defaultCompartment | - | - | -
RXN-8432_Cyto | FARNESYL-PP_Cyto → PROTON_Cyto + CPD-8232_Cyto + PPI_Cyto | defaultCompartment | - | - | -
RXN-8553_Cyto | FARNESYL-PP_Cyto → CPD-8744_Cyto + PPI_Cyto | defaultCompartment | - | - | -
RXN-8561_Cyto | FARNESYL-PP_Cyto → CPD-8745_Cyto + PPI_Cyto | defaultCompartment | - | - | -
RXN-8562_Cyto | FARNESYL-PP_Cyto → CPD-8746_Cyto + PPI_Cyto | defaultCompartment | - | - | -
RXN-8574_Cyto | FARNESYL-PP_Cyto → CPD-8764_Cyto + PPI_Cyto | defaultCompartment | - | - | -
RXN-8931_Cyto | FARNESYL-PP_Cyto → CPD-9338_Cyto + PPI_Cyto | defaultCompartment | - | - | -
RXN-8939_Cyto | FARNESYL-PP_Cyto → CPD-9370_Cyto + PPI_Cyto | defaultCompartment | - | - | -
GPPSYN-RXN_Cyto | DELTA3-ISOPENTENYL-PP_Cyto + CPD-4211_Cyto → GERANYL-PP_Cyto + PPI_Cyto | defaultCompartment | - | - | -
4.2.3.16-RXN_Cyto | GERANYL-PP_Cyto → CPD-4886_Cyto + PPI_Cyto | defaultCompartment | - | - | -
4.2.3.20-RXN_Cyto | GERANYL-PP_Cyto → CPD-8785_Cyto + PPI_Cyto | defaultCompartment | - | - | -
RXN-5106_Cyto | GERANYL-PP_Cyto → CPD-4892_Cyto + PPI_Cyto | defaultCompartment | - | - | -
RXN-5107_Cyto | GERANYL-PP_Cyto → CPD-4891_Cyto + PPI_Cyto | defaultCompartment | - | - | -
RXN-5108_Cyto | GERANYL-PP_Cyto → CPD-4890_Cyto + PPI_Cyto | defaultCompartment | - | - | -
RXN-5109_Cyto | GERANYL-PP_Cyto → CPD-4889_Cyto + PPI_Cyto | defaultCompartment | - | - | -
RXN-5110_Cyto | GERANYL-PP_Cyto → CPD-4888_Cyto + PPI_Cyto | defaultCompartment | - | - | -
RXN-5123_Cyto | GERANYL-PP_Cyto → CPD-4903_Cyto + PPI_Cyto | defaultCompartment | - | - | -
IPPISOM-RXN_Cyto | DELTA3-ISOPENTENYL-PP_Cyto ⇌ CPD-4211_Cyto | defaultCompartment | - | - | -
CPD_4211_Pero_tx | CPD-4211_Pero ⇌ CPD-4211_Cyto | defaultCompartment | - | - | -
RXN-7226_Cyto | CPD-6641_Cyto + CPD-4211_Cyto → CPD-6645_Cyto + PPI_Cyto | defaultCompartment | - | - | -
RXN-7810_Cyto | CPD-4211_Cyto + CPD-7109_Cyto → CPD-7105_Cyto + PPI_Cyto | defaultCompartment | - | - | -
RXN-7811_Cyto | 3-METHYL-1-246-TRIHYDROXYPHENYLBUTAN_Cyto + CPD-4211_Cyto → PROTON_Cyto + CPD-7109_Cyto + PPI_Cyto | defaultCompartment | - | - | -
RXN-8382_Cyto | CPD-8186_Cyto + CPD-4211_Cyto → CPD-8192_Cyto + PPI_Cyto | defaultCompartment | - | - | -
RXN-8813_Cyto | GERANYLGERANYL-PP_Cyto + DELTA3-ISOPENTENYL-PP_Cyto → ALL-TRANS-PENTAPRENYL-DIPHOSPHATE_Cyto + PPI_Cyto | defaultCompartment | - | - | -
TRANS-PENTAPRENYLTRANSFERASE-RXN_Cyto | ALL-TRANS-PENTAPRENYL-DIPHOSPHATE_Cyto + DELTA3-ISOPENTENYL-PP_Cyto → ALL-TRANS-HEXAPRENYL-DIPHOSPHATE_Cyto + PPI_Cyto | defaultCompartment | - | - | -
TRANS-HEXAPRENYLTRANSTRANSFERASE-RXN_Cyto | ALL-TRANS-HEXAPRENYL-DIPHOSPHATE_Cyto + DELTA3-ISOPENTENYL-PP_Cyto → ALL-TRANS-HEPTAPRENYL-DIPHOSPHATE_Cyto + PPI_Cyto | defaultCompartment | - | - | -
RXN-8992_Cyto | ALL-TRANS-HEPTAPRENYL-DIPHOSPHATE_Cyto + DELTA3-ISOPENTENYL-PP_Cyto → OCTAPRENYL-DIPHOSPHATE_Cyto + PPI_Cyto | defaultCompartment | - | - | -
4OHBENZOATE-OCTAPRENYLTRANSFER-RXN_Cyto | OCTAPRENYL-DIPHOSPHATE_Cyto + 4-hydroxybenzoate_Cyto → 3-OCTAPRENYL-4-HYDROXYBENZOATE_Cyto + PPI_Cyto | defaultCompartment | - | - | -
TRANS-OCTAPRENYLTRANSTRANSFERASE-RXN_Cyto | OCTAPRENYL-DIPHOSPHATE_Cyto + DELTA3-ISOPENTENYL-PP_Cyto → SOLANESYL-PYROPHOSPHATE_Cyto + PPI_Cyto | defaultCompartment | - | - | -
2.5.1.39-RXN_Cyto | SOLANESYL-PYROPHOSPHATE_Cyto + 4-hydroxybenzoate_Cyto → NONAPRENYL-4-HYDROXYBENZOATE_Cyto + PPI_Cyto | defaultCompartment | - | - | -
IPPISOM-RXN_Pero | DELTA3-ISOPENTENYL-PP_Pero ⇌ CPD-4211_Pero | defaultCompartment | - | - | -
PAPS_Plas_tx | PAPS_Cyto ⇌ PAPS_Plas | defaultCompartment | - | - | -
STEROID-SULFOTRANSFERASE-RXN_Cyto | PHENOLIC-STEROID_Cyto + PAPS_Cyto → PAP_Cyto + PROTON_Cyto + STEROID-O-SULFATE_Cyto | defaultCompartment | - | - | -
2.5.1.32-RXN_Cyto | 2 GERANYLGERANYL-PP_Cyto → CPD-464_Cyto + PPI_Cyto | defaultCompartment | - | - | -
23-DIMETHYLMALATE-LYASE-RXN_Cyto | CPD-61_Cyto → PROPIONATE_Cyto + PYRUVATE_Cyto | defaultCompartment | - | - | -
4.4.1.19-RXN_Cyto | CPD-366_Cyto → PHOSPHO-ENOL-PYRUVATE_Cyto + SO3_Cyto | defaultCompartment | - | - | -
5.5.1.13-RXN_Cyto | GERANYLGERANYL-PP_Cyto ⇌ ENT-COPALYL-DIPHOSPHATE_Cyto | defaultCompartment | - | - | -
4.2.3.19-RXN_Cyto | ENT-COPALYL-DIPHOSPHATE_Cyto → CPD1F-128_Cyto + PPI_Cyto | defaultCompartment | - | - | -
CPD-499 Pero tx | CPD-499_Pero ⇌ CPD-499_Cyto | defaultCompartment | - | - | -
CYCLOARTENOL-SYNTHASE-RXN_Cyto | EPOXYSQUALENE_Cyto ⇌ CYCLOARTENOL_Cyto | defaultCompartment | - | - | -
CYCLOEUCALENOL-CYCLOISOMERASE-RXN_Cyto | CYCLOEUCALENOL_Cyto ⇌ OBTUSIFOLIOL_Cyto | defaultCompartment | - | - | -
Ca_Cyto_tx | x_Ca ⇌ CA+2_Cyto | defaultCompartment | - | - | -
DI-H-OROTATE Plas tx | DI-H-OROTATE_Cyto ⇌ DI-H-OROTATE_Plas | defaultCompartment | - | - | -
DOPACHROME-DELTA-ISOMERASE-RXN_Cyto | L-DOPACHROME_Cyto ⇌ 56-DIHYDROXYINDOLE-2-CARBOXYLATE_Cyto | defaultCompartment | - | - | -
Fe_Cyto_tx | x_Fe ⇌ FE+2_Cyto | defaultCompartment | - | - | -
Glycolate_Pero_tx | GLYCOLLATE_Pero ⇌ GLYCOLLATE_Cyto | defaultCompartment | - | - | -
GLYCOLLATE_bm_tx | GLYCOLLATE_Cyto → x_GLYCOLLATE | defaultCompartment | - | - | -
HOMOACONITATE-HYDRATASE-RXN_Cyto | HOMO-I-CIT_Cyto → WATER_Cyto + HOMO-CIS-ACONITATE_Cyto | defaultCompartment | - | - | -
HYDROPEROXIDE-DEHYDRATASE-RXN_Cyto | CPD-59_Cyto → WATER_Cyto + EPOXYOCTA-CPD_Cyto | defaultCompartment | - | - | -
HYDROXY-MANDELATE-RACEMASE-RXN_Cyto | CPD-106_Cyto ⇌ CPD-105_Cyto | defaultCompartment | - | - | -
ILE_Mito_tx | ILE_Cyto ⇌ ILE_Mito | defaultCompartment | - | - | -
ILE_Plas_tx | ILE_Cyto ⇌ ILE_Plas | defaultCompartment | - | - | -
ILE_bm_tx | ILE_Cyto → x_ILE | defaultCompartment | - | - | -
INOSITOL H+ Vacu tx | Pumped-PROTON_Vacu + MYO-INOSITOL_Vacu → PROTON_Cyto + MYO-INOSITOL_Cyto | defaultCompartment | - | - | -
ISOCHORSYN-RXN_Cyto | CHORISMATE_Cyto ⇌ ISOCHORISMATE_Cyto | defaultCompartment | - | - | -
ISOCIT-CLEAV-RXN_Pero | THREO-DS-ISO-CITRATE_Pero → SUC_Pero + GLYOX_Pero | defaultCompartment | - | - | -
K_Cyto_tx | x_K ⇌ K+_Cyto | defaultCompartment | - | - | -
L-GAMMA-GLUTAMYLCYSTEINE Plas tx | L-GAMMA-GLUTAMYLCYSTEINE_Cyto ⇌ L-GAMMA-GLUTAMYLCYSTEINE_Plas | defaultCompartment | - | - | -
LACTOSE-6-PHOSPHATE-ISOMERASE-RXN_Cyto | CPD-1241_Cyto ⇌ TAGATOSE-6-PHOSPHATE_Cyto | defaultCompartment | - | - | -
LANOSTEROL-SYNTHASE-RXN_Cyto | EPOXYSQUALENE_Cyto ⇌ LANOSTEROL_Cyto | defaultCompartment | - | - | -
LIPIDADISACCHARIDESYNTH-RXN_Cyto | BISOHMYR-GLUCOSAMINYL-1P_Cyto + OH-MYRISTOYL_Cyto → PROTON_Cyto + BISOHMYR-GLC_Cyto + UDP_Cyto | defaultCompartment | - | - | -
TETRAACYLDISACC4KIN-RXN_Cyto | ATP_Cyto + BISOHMYR-GLC_Cyto → LIPID-IV-A_Cyto + ADP_Cyto + 2 PROTON_Cyto | defaultCompartment | - | - | -
LXULRU5P-RXN_Cyto | L-RIBULOSE-5-P_Cyto ⇌ L-XYLULOSE-5-P_Cyto | defaultCompartment | - | - | -
MANDELATE-RACEMASE-RXN_Cyto | CPD-122_Cyto ⇌ CPD-121_Cyto | defaultCompartment | - | - | -
METHYLGLUTACONYL-COA-HYDRATASE-RXN_Mito | 3-HYDROXY-3-METHYL-GLUTARYL-COA_Mito → TRANS-3-METHYL-GLUTACONYL-COA_Mito + WATER_Mito | defaultCompartment | - | - | -
METHYLMALONYL-COA-EPIM-RXN_Cyto | METHYL-MALONYL-COA_Cyto ⇌ D-METHYL-MALONYL-COA_Cyto | defaultCompartment | - | - | -
METHYLMALONYL-COA-MUT-RXN_Cyto | METHYL-MALONYL-COA_Cyto ⇌ SUC-COA_Cyto | defaultCompartment | - | - | -
NO3_Cyto_tx | x_NO3 ⇌ NITRATE_Cyto | defaultCompartment | - | - | -
NITRATE H+ rev Vacu tx | Pumped-PROTON_Vacu + 2 NITRATE_Cyto → PROTON_Cyto + 2 NITRATE_Vacu | defaultCompartment | - | - | -
NITRATE_Vacu_tx | NITRATE_Vacu → NITRATE_Cyto | defaultCompartment | - | - | -
PRAISOM-RXN_Plas | N-5-PHOSPHORIBOSYL-ANTHRANILATE_Plas ⇌ CARBOXYPHENYLAMINO-DEOXYRIBULOSE-P_Plas | defaultCompartment | - | - | -
PROSTAGLANDIN-I-SYNTHASE-RXN_Cyto | PROSTAGLANDIN-H2_Cyto ⇌ 5Z13E-15S-69-ALPHA-EPOXY-11-ALPHA_Cyto | defaultCompartment | - | - | -
PROTOPORPHYRINOGEN_Mito_tx | PROTOPORPHYRINOGEN_Cyto ⇌ PROTOPORPHYRINOGEN_Mito | defaultCompartment | - | - | -
Photon_tx | x_Photon ⇌ Photon_Plas | defaultCompartment | - | - | -
R-2-METHYLMALATE-DEHYDRATASE-RXN_Cyto | CPD-31_Cyto → WATER_Cyto + 2-METHYLMALEATE_Cyto | defaultCompartment | - | - | -
R82-RXN_Cyto | CPD-84_Cyto → PROTON_Cyto + 2-HYDROXY-3-KETO-5-METHYLTHIO-1-PHOSPHOP_Cyto | defaultCompartment | - | - | -
RXN-111_Cyto | EPOXYSQUALENE_Cyto ⇌ CPD-90_Cyto | defaultCompartment | - | - | -
RXN-1348_Cyto | TRANS-2-HEXENOL_Cyto → 2 PROTON_Cyto + TRANS-2-HEXENAL_Cyto | defaultCompartment | - | - | -
RXN-4209_Cyto | CPD-4125_Cyto → CPD-4126_Cyto + 2 PROTON_Cyto | defaultCompartment | - | - | -
RXN-4843_Cyto | CPD-4741_Cyto ⇌ CPD-4742_Cyto | defaultCompartment | - | - | -
RXN-5985_Cyto | CPD-5662_Cyto → BIOTIN_Cyto + 2 PROTON_Cyto | defaultCompartment | - | - | -
RXN-7570_Cyto | EPOXYSQUALENE_Cyto ⇌ CPD-6948_Cyto | defaultCompartment | - | - | -
RXN-7647_Cyto | CPD-6993_Cyto → CPD-6991_Cyto + PROTON_Cyto | defaultCompartment | - | - | -
RXN-7673_Cyto | CPD-7014_Cyto + GERANYLGERANYL-PP_Cyto → CPD-7013_Cyto + PPI_Cyto | defaultCompartment | - | - | -
RXN-7908_Cyto | CPD-5881_Cyto → WATER_Cyto + BIOPTERIN_Cyto | defaultCompartment | - | - | -
RXN-7931_Cyto | CPD-7221_Cyto ⇌ CPD-7222_Cyto | defaultCompartment | - | - | -
RXN-8038_Cyto | NEUROSPORENE_Cyto ⇌ CPD-7419_Cyto | defaultCompartment | - | - | -
RXN-8254_Cyto | CPD-9918_Cyto + TROPINE_Cyto → CPD-7996_Cyto + 5 PROTON_Cyto + CO-A_Cyto | defaultCompartment | - | - | -
RXN-8255_Cyto | CPD-7996_Cyto → L-HYOSCYAMINE_Cyto + PROTON_Cyto | defaultCompartment | - | - | -
RXN-8360_Cyto | CPD-8157_Cyto → 2 PROTON_Cyto + CPD-8158_Cyto | defaultCompartment | - | - | -
RXN-8361_Cyto | CPD-8158_Cyto → 2 PROTON_Cyto + CPD-8159_Cyto | defaultCompartment | - | - | -
RXN-8363_Cyto | CPD-8160_Cyto → 2 PROTON_Cyto + CPD-8161_Cyto | defaultCompartment | - | - | -
RXN-8364_Cyto | CPD-8161_Cyto → 2 PROTON_Cyto + CPD-8162_Cyto | defaultCompartment | - | - | -
RXN-8365_Cyto | CPD-8163_Cyto → 2 PROTON_Cyto + CPD-8164_Cyto | defaultCompartment | - | - | -
RXN-8434_Cyto | EPOXYSQUALENE_Cyto ⇌ CPD-8250_Cyto | defaultCompartment | - | - | -
RXN-8898_Cyto | CPD-9269_Cyto → CPD-9273_Cyto + 2-AMINOACRYLATE_Cyto + PROTON_Cyto | defaultCompartment | - | - | -
RXN-9168_Cyto | CPD-9727_Cyto → WATER_Cyto + OXOPENTENOATE_Cyto | defaultCompartment | - | - | -
RXN-9169_Cyto | OXOPENTENOATE_Cyto → CPD-9734_Cyto + 2 PROTON_Cyto | defaultCompartment | - | - | -
RXN-9545_Cyto | CPD-10261_Cyto → WATER_Cyto + CPD-10262_Cyto | defaultCompartment | - | - | -
RXN0-5114_Plas | 3-P-SERINE_Plas → SER_Plas + Pi_Plas | defaultCompartment | - | - | -
SER_Plas_tx | SER_Cyto ⇌ SER_Plas | defaultCompartment | - | - | -
RXN0-5363_Cyto | LACTOSE_Cyto ⇌ ALLOLACTOSE_Cyto | defaultCompartment | - | - | -
RXN0-5391_Cyto | CPD0-1162_Cyto ⇌ CPD0-1158_Cyto | defaultCompartment | - | - | -
RXN0-6491_Cyto | DI-H-OROTATE_Cyto + UBIQUINONE_Cyto → OROTATE_Cyto + UBIQUINOL_Cyto | defaultCompartment | - | - | -
RXN1F-144_Cyto | 2 GERANYLGERANYL-PP_Cyto → PHYTOENE_Cyto + 2 PPI_Cyto | defaultCompartment | - | - | -
RXN1F-148_Cyto | CPD1F-115_Cyto ⇌ CPD1F-118_Cyto | defaultCompartment | - | - | -
RXN1F-155_Cyto | CPD1F-133_Cyto ⇌ CPD1F-135_Cyto | defaultCompartment | - | - | -
RXN-8074_Cyto | CPD1F-135_Cyto ⇌ CPD-7424_Cyto | defaultCompartment | - | - | -
RXN1G-1435_Cyto | CPD1G-768_Cyto → Pi_Cyto + CPD1G-1344_Cyto | defaultCompartment | - | - | -
RXN1G-1436_Cyto | CPD1G-771_Cyto → Pi_Cyto + CPD1G-1345_Cyto | defaultCompartment | - | - | -
RXN1G-1437_Cyto | CPD1G-772_Cyto → Pi_Cyto + CPD1G-1346_Cyto | defaultCompartment | - | - | -
RXN1G-1438_Cyto | CPD1G-773_Cyto → Pi_Cyto + CPD1G-1353_Cyto | defaultCompartment | - | - | -
RXN1G-1439_Cyto | CPD1G-774_Cyto → Pi_Cyto + CPD1G-1354_Cyto | defaultCompartment | - | - | -
RXN3O-1983_Cyto | HOMO-CIT_Cyto → WATER_Cyto + HOMO-CIS-ACONITATE_Cyto | defaultCompartment | - | - | -
RXNQT-4305_Cyto | L-GAMMA-GLUTAMYLCYSTEINE_Cyto → CYS_Cyto + 5-OXOPROLINE_Cyto | defaultCompartment | - | - | -
PYROGLU_bm_tx | 5-OXOPROLINE_Cyto → x_PYROGLU | defaultCompartment | - | - | -
SER_Pero_tx | SER_Pero ⇌ SER_Cyto | defaultCompartment | - | - | -
4.3.1.17-RXN_Cyto | SER_Cyto → PYRUVATE_Cyto + PROTON_Cyto + AMMONIA_Cyto | defaultCompartment | - | - | -
5.1.1.18-RXN_Cyto | SER_Cyto ⇌ D-SERINE_Cyto | defaultCompartment | - | - | -
DSERDEAM-RXN_Cyto | D-SERINE_Cyto → PYRUVATE_Cyto + AMMONIA_Cyto | defaultCompartment | - | - | -
SER_Mito_tx | SER_Cyto ⇌ SER_Mito | defaultCompartment | - | - | -
SER_bm_tx | SER_Cyto → x_SER | defaultCompartment | - | - | -
SPHINGANINE-1-PHOSPHATE-ALDOLASE-RXN_Cyto | CPD-649_Cyto → PALMITALDEHYDE_Cyto + PHOSPHORYL-ETHANOLAMINE_Cyto | defaultCompartment | - | - | -
SUPEROX-DISMUT-RXN_Cyto | 2 SUPER-OXIDE_Cyto → HYDROGEN-PEROXIDE_Cyto + OXYGEN-MOLECULE_Cyto | defaultCompartment | - | - | -
SUPEROX-DISMUT-RXN_Mito | 2 SUPER-OXIDE_Mito → OXYGEN-MOLECULE_Mito + HYDROGEN-PEROXIDE_Mito | defaultCompartment | - | - | -
SUPEROX-DISMUT-RXN_Pero | 2 SUPER-OXIDE_Pero → OXYGEN-MOLECULE_Pero + HYDROGEN-PEROXIDE_Pero | defaultCompartment | - | - | -
SUPEROX-DISMUT-RXN_Plas | 2 SUPER-OXIDE_Plas → OXYGEN-MOLECULE_Plas + HYDROGEN-PEROXIDE_Plas | defaultCompartment | - | - | -
THROMBOXANE-A-SYNTHASE-RXN_Cyto | PROSTAGLANDIN-H2_Cyto ⇌ ALPHA11-ALPHA-EPOXY-15-HYDROXYTHROMBA_Cyto | defaultCompartment | - | - | -
THR_bm_tx | THR_Cyto → x_THR | defaultCompartment | - | - | -
TRP_bm_tx | TRP_Cyto → x_TRP | defaultCompartment | - | - | -
UBIQUINONE_UBIQUINOL_Mito_tx | UBIQUINOL_Mito + UBIQUINONE_Cyto ⇌ UBIQUINONE_Mito + UBIQUINOL_Cyto | defaultCompartment | - | - | -
VAL_Mito_tx | VAL_Cyto ⇌ VAL_Mito | defaultCompartment | - | - | -
VAL_Plas_tx | VAL_Cyto ⇌ VAL_Plas | defaultCompartment | - | - | -
VAL_bm_tx | VAL_Cyto → x_VAL | defaultCompartment | - | - | -
XYLISOM-RXN_Cyto | XYLOSE_Cyto ⇌ D-XYLULOSE_Cyto | defaultCompartment | - | - | -
XYLULOKIN-RXN_Cyto | ATP_Cyto + D-XYLULOSE_Cyto → XYLULOSE-5-PHOSPHATE_Cyto + ADP_Cyto + 2 PROTON_Cyto | defaultCompartment | - | - | -
5-METHYL-THF Plas tx | 5-METHYL-THF_Cyto ⇌ 5-METHYL-THF_Plas | defaultCompartment | - | - | -
CoumOL_bm_tx | COUMARYL-ALCOHOL_Cyto → x_CoumOL | defaultCompartment | - | - | -
D-LACTATE-DEHYDROGENASE-CYTOCHROME-RXN_Cyto | 2 Cytochromes-C-Oxidized_Cyto + D-LACTATE_Cyto → PYRUVATE_Cyto + 2 Cytochromes-C-Reduced_Cyto + 2 PROTON_Cyto | defaultCompartment | - | - | -
DLACTDEHYDROGFAD-RXN_Cyto | UBIQUINONE_Cyto + D-LACTATE_Cyto → PYRUVATE_Cyto + UBIQUINOL_Cyto | defaultCompartment | - | - | -
DTDPDEHYDRHAMEPIM-RXN_Cyto | DTDP-DEOH-DEOXY-GLUCOSE_Cyto ⇌ DTDP-DEOH-DEOXY-MANNOSE_Cyto | defaultCompartment | - | - | -
Glycerol_bm_tx | GLYCEROL-3P_Cyto → x_Glycerol | defaultCompartment | - | - | -
IMIDPHOSDEHYD-RXN_Plas | D-ERYTHRO-IMIDAZOLE-GLYCEROL-P_Plas → IMIDAZOLE-ACETOL-P_Plas + WATER_Plas | defaultCompartment | - | - | -
N-CARBAMOYLPUTRESCINE-AMIDASE-RXN_Cyto | CPD-597_Cyto → CARBON-DIOXIDE_Cyto + AMMONIA_Cyto + PUTRESCINE_Cyto | defaultCompartment | - | - | -
O-SUCCINYLBENZOATE-COA-SYN-RXN_Cyto | CPD-9923_Cyto → WATER_Cyto + O-SUCCINYLBENZOATE_Cyto | defaultCompartment | - | - | -
OHMETPYRKIN-RXN_Cyto | ATP_Cyto + HMP_Cyto → AMINO-HYDROXYMETHYL-METHYL-PYR-P_Cyto + ADP_Cyto + 2 PROTON_Cyto | defaultCompartment | - | - | -
PYRIMSYN3-RXN_Cyto | AMINO-HYDROXYMETHYL-METHYL-PYR-P_Cyto + ATP_Cyto → AMINO-HYDROXYMETHYL-METHYLPYRIMIDINE-PP_Cyto + ADP_Cyto + PROTON_Cyto | defaultCompartment | - | - | -
P-AMINO-BENZOATE Mito tx | P-AMINO-BENZOATE_Cyto ⇌ P-AMINO-BENZOATE_Mito | defaultCompartment | - | - | -
P-AMINO-BENZOATE Plas tx | P-AMINO-BENZOATE_Cyto ⇌ P-AMINO-BENZOATE_Plas | defaultCompartment | - | - | -
PNKIN-RXN_Cyto | PYRIDOXINE_Cyto + ATP_Cyto → ADP_Cyto + PYRIDOXINE-5P_Cyto | defaultCompartment | - | - | -
PRO_bm_tx | PRO_Cyto → x_PRO | defaultCompartment | - | - | -
PSEUDOURIDINE-KINASE-RXN_Cyto | ATP_Cyto + CPD-497_Cyto → PSEUDOURIDINE-5-P_Cyto + ADP_Cyto + 2 PROTON_Cyto | defaultCompartment | - | - | -
PYRAMKIN-RXN_Cyto | ATP_Cyto + PYRIDOXAMINE_Cyto → PYRIDOXAMINE-5P_Cyto + ADP_Cyto + 2 PROTON_Cyto | defaultCompartment | - | - | -
RXN-1406_Cyto | N-HYDROXYL-TRYPTAMINE_Cyto → 2 PROTON_Cyto + INDOLE-3-ACETALDOXIME_Cyto | defaultCompartment | - | - | -
RXN-1727_Cyto | CPD-2185_Cyto → CPD-2186_Cyto + 2 PROTON_Cyto | defaultCompartment | - | - | -
RXN-3221_Cyto | CPD-3041_Cyto ⇌ CPD-3061_Cyto | defaultCompartment | - | - | -
RXN-3523_Cyto | 2 CPD-318_Cyto → ASCORBATE_Cyto + L-DEHYDRO-ASCORBATE_Cyto + 2 PROTON_Cyto | defaultCompartment | - | - | -
RXN-6423_Cyto | 4-AMINO-BUTYRALDEHYDE_Cyto → WATER_Cyto + CPD-6124_Cyto | defaultCompartment | - | - | -
RXN-6425_Cyto | CPD-6123_Cyto → PROTON_Cyto + CPD-6122_Cyto | defaultCompartment | - | - | -
RXN-7186_Cyto | CPD-6661_Cyto + ATP_Cyto → MI-HEXAKISPHOSPHATE_Cyto + ADP_Cyto + 2 PROTON_Cyto | defaultCompartment | - | - | -
RXN-745_Cyto | CPD-731_Cyto ⇌ CPD-734_Cyto | defaultCompartment | - | - | -
RXN-7843_Cyto | P-COUMAROYL-COA_Cyto + CPD-7137_Cyto → CPD-7151_Cyto + CO-A_Cyto | defaultCompartment | - | - | -
RXN-8052_Cyto | CPD-7546_Cyto → PYRUVATE_Cyto + 3-METHYLTHIOPROPYLHYDROXAMIC-ACID_Cyto + AMMONIA_Cyto | defaultCompartment | - | - | -
RXN-8153_Cyto | CPD-7234_Cyto ⇌ CPD-7725_Cyto | defaultCompartment | - | - | -
RXN-8277_Cyto | CPD-458_Cyto + CPD-8046_Cyto → CPD-8047_Cyto + MYO-INOSITOL_Cyto | defaultCompartment | - | - | -
RXN-8281_Cyto | 4-METHYL-MYO-INOSITOL_Cyto + CPD-458_Cyto → CPD-8058_Cyto + MYO-INOSITOL_Cyto | defaultCompartment | - | - | -
RXN-8292_Cyto | CPD-458_Cyto + 5-O-METHYL-MYO-INOSITOL_Cyto → CPD-8071_Cyto + MYO-INOSITOL_Cyto | defaultCompartment | - | - | -
RXN-8295_Cyto | CPD-8073_Cyto → CPD-8074_Cyto + 2 PROTON_Cyto | defaultCompartment | - | - | -
RXN-8307_Cyto | CPD-8074_Cyto → 2 PROTON_Cyto + CPD-8076_Cyto | defaultCompartment | - | - | -
RXN-8308_Cyto | CPD-8076_Cyto → 2 PROTON_Cyto + CPD-8078_Cyto | defaultCompartment | - | - | -
RXN-8296_Cyto | CPD-2188_Cyto → 2 PROTON_Cyto + CPD-8075_Cyto | defaultCompartment | - | - | -
RXN-8297_Cyto | CPD-8075_Cyto → 2 PROTON_Cyto + CPD-8076_Cyto | defaultCompartment | - | - | -
RXN-8305_Cyto | CPD-8075_Cyto → 2 PROTON_Cyto + CPD-2189_Cyto | defaultCompartment | - | - | -
RXN-8299_Cyto | CPD-2189_Cyto → 2 PROTON_Cyto + CPD-8078_Cyto | defaultCompartment | - | - | -
RXN-8306_Cyto | CPD-2189_Cyto → 2 PROTON_Cyto + CPD-8080_Cyto | defaultCompartment | - | - | -
RXN-8298_Cyto | CPD-8077_Cyto → 2 PROTON_Cyto + CPD-2189_Cyto | defaultCompartment | - | - | -
RXN-8300_Cyto | CPD-8079_Cyto → 2 PROTON_Cyto + CPD-8080_Cyto | defaultCompartment | - | - | -
RXN-8302_Cyto | CPD-2188_Cyto → 2 PROTON_Cyto + CPD-8077_Cyto | defaultCompartment | - | - | -
RXN-8303_Cyto | CPD-8077_Cyto → CPD-8079_Cyto + 2 PROTON_Cyto | defaultCompartment | - | - | -
RXN-8304_Cyto | CPD-8073_Cyto → 2 PROTON_Cyto + CPD-8075_Cyto | defaultCompartment | - | - | -
RXN-8318_Cyto | CPD-8086_Cyto → 2 PROTON_Cyto + CPD-2185_Cyto | defaultCompartment | - | - | -
RXN-8321_Cyto | CPD-8088_Cyto → CPD-8089_Cyto + 2 PROTON_Cyto | defaultCompartment | - | - | -
RXN-8322_Cyto | CPD-8091_Cyto → 2 PROTON_Cyto + CPD-2182_Cyto | defaultCompartment | - | - | -
RXN-8326_Cyto | CPD-8091_Cyto → CPD-8092_Cyto + 2 PROTON_Cyto | defaultCompartment | - | - | -
RXN-8328_Cyto | CPD-8088_Cyto → 2 PROTON_Cyto + CPD-2182_Cyto | defaultCompartment | - | - | -
RXN-8344_Cyto | ATP_Cyto + CPD-4_Cyto → CPD-8122_Cyto + PPI_Cyto | defaultCompartment | - | - | -
RXN-8348_Cyto | CPD-3_Cyto + CPD-8122_Cyto → WATER_Cyto + AMP_Cyto + PROTON_Cyto + CPD-8123_Cyto | defaultCompartment | - | - | -
RXN-8368_Cyto | CPD-8166_Cyto ⇌ CPD-8168_Cyto | defaultCompartment | - | - | -
RXN-8369_Cyto | CPD-8167_Cyto ⇌ CPD-8168_Cyto | defaultCompartment | - | - | -
RXN-8654_Cyto | LIPOIC-ACID_Cyto + ATP_Cyto → LIPOYL-AMP_Cyto + PPI_Cyto | defaultCompartment | - | - | -
RXN-8682_Cyto | CPD-8905_Cyto ⇌ CPD-8906_Cyto | defaultCompartment | - | - | -
RXN-9008_Cyto | CPD-12575_Cyto + CPD-9461_Cyto → CPD-9469_Cyto + PROTON_Cyto + UDP_Cyto | defaultCompartment | - | - | -
RXN-90_Cyto | CPD-12575_Cyto + SINAPYL-ALCOHOL_Cyto → CPD-63_Cyto + PROTON_Cyto + UDP_Cyto | defaultCompartment | - | - | -
RXN-91_Cyto | CONIFERYL-ALDEHYDE_Cyto + CPD-12575_Cyto → CPD-81_Cyto + PROTON_Cyto + UDP_Cyto | defaultCompartment | - | - | -
RXN-95_Cyto | CPD-12575_Cyto + CPD-94_Cyto → CPD-82_Cyto + PROTON_Cyto + UDP_Cyto | defaultCompartment | - | - | -
RXN0-302_Plas | 2-PHOSPHO-4-CYTIDINE-5-DIPHOSPHO-2-C-MET_Plas → 2C-METH-D-ERYTHRITOL-CYCLODIPHOSPHATE_Plas + CMP_Plas | defaultCompartment | - | - | -
RXN0-5260_Cyto | GLYCEROL-3P_Cyto + UBIQUINONE_Cyto → UBIQUINOL_Cyto + DIHYDROXY-ACETONE-PHOSPHATE_Cyto | defaultCompartment | - | - | -
RXN1F-775_Cyto | CPD-12575_Cyto + CPD-591_Cyto → CPD1F-766_Cyto + UDP_Cyto | defaultCompartment | - | - | -
RXN3DJ-11417_Cyto | ATP_Cyto + SPHINGOSINE_Cyto → CPD3DJ-11366_Cyto + ADP_Cyto + 2 PROTON_Cyto | defaultCompartment | - | - | -
RXN3O-504_Cyto | ATP_Cyto + PHYTOSPINGOSINE_Cyto → PHTYOSPHINGOSINE-1-P_Cyto + ADP_Cyto | defaultCompartment | - | - | -
RXN66-61_Cyto | NADPH_Cyto + NICOTINE_Cyto → CPD-3186_Cyto + 3 PROTON_Cyto + NADP_Cyto | defaultCompartment | - | - | -
SINAPATE-1-GLUCOSYLTRANSFERASE-RXN_Cyto | SINAPATE_Cyto + CPD-12575_Cyto → 1-O-SINAPOYL-BETA-D-GLUCOSE_Cyto + UDP_Cyto | defaultCompartment | - | - | -
SinapOL_bm_tx | SINAPYL-ALCOHOL_Cyto → x_SinapOL | defaultCompartment | - | - | -
THIAMIN-PYROPHOSPHOKINASE-RXN_Cyto | ATP_Cyto + THIAMINE_Cyto → THIAMINE-PYROPHOSPHATE_Cyto + AMP_Cyto + PROTON_Cyto | defaultCompartment | - | - | -
THIAZOLSYN3-RXN_Cyto | ATP_Cyto + THZ_Cyto → THZ-P_Cyto + ADP_Cyto + 2 PROTON_Cyto | defaultCompartment | - | - | -
THYKI-RXN_Cyto | ATP_Cyto + THYMIDINE_Cyto → TMP_Cyto + ADP_Cyto + 2 PROTON_Cyto | defaultCompartment | - | - | -
TMP_bm_tx | TMP_Cyto → x_TMP | defaultCompartment | - | - | -
TYR_bm_tx | TYR_Cyto → x_TYR | defaultCompartment | - | - | -
UDP-GLUCOSE-46-DEHYDRATASE-RXN_Cyto | CPD-12575_Cyto → WATER_Cyto + CPD-663_Cyto | defaultCompartment | - | - | -
UDP-NACMURALGLDAPLIG-RXN_Cyto | MESO-DIAMINOPIMELATE_Cyto + ATP_Cyto + UDP-AA-GLUTAMATE_Cyto → Pi_Cyto + 2 PROTON_Cyto + UDP-AAGM-DIAMINOHEPTANEDIOATE_Cyto + ADP_Cyto | defaultCompartment | - | - | -
UTP_Plas_tx | UTP_Cyto ⇌ UTP_Plas | defaultCompartment | - | - | -